A KEGG organism pathway
Organism: Pseudothermotoga thermarum (Prokaryotes > Bacteria > Thermotogota > Pseudothermotoga)
Projected from a reference pathway through KEGG orthologs, so not all of it need apply to this organism.
Only part of this genome's gene assignments is listed here. (part 1 of 2)

## Reaction sequence 1
1) alpha-D-Glucose <=> alpha-D-Glucose 6-phosphate. ATP + alpha-D-Glucose <=> ADP + alpha-D-Glucose 6-phosphate (R01786, EC 2.7.1.2). Catalysed by glucokinase: Theth_0333, Theth_0713.
2) alpha-D-Glucose 6-phosphate <=> D-Fructose 6-phosphate (R13199, EC 5.3.1.9). Catalysed by glucose-6-phosphate isomerase: Theth_0337.
3) D-Fructose 6-phosphate <=> D-Fructose 1,6-bisphosphate. ATP + D-Fructose 6-phosphate <=> ADP + D-Fructose 1,6-bisphosphate (R00756, EC 2.7.1.11). Catalysed by 6-phosphofructokinase 1: Theth_1881; ATP-dependent phosphofructokinase / diphosphate-dependent phosphofructokinase: Theth_1889, Theth_1894.
4) D-Fructose 1,6-bisphosphate <=> Glycerone phosphate + D-Glyceraldehyde 3-phosphate (R01068, EC 4.1.2.13). Catalysed by fructose-bisphosphate aldolase, class II: Theth_0029.
5) Glycerone phosphate <=> D-Glyceraldehyde 3-phosphate. D-Glyceraldehyde 3-phosphate <=> Glycerone phosphate (R01015, EC 5.3.1.1). Catalysed by triosephosphate isomerase (TIM): Theth_0581.
6) D-Glyceraldehyde 3-phosphate <=> 3-Phospho-D-glyceroyl phosphate. D-Glyceraldehyde 3-phosphate + Orthophosphate + NAD+ <=> 3-Phospho-D-glyceroyl phosphate + NADH + H+ (R01061, EC 1.2.1.12). Catalysed by glyceraldehyde 3-phosphate dehydrogenase (phosphorylating): Theth_0583.
7) 3-Phospho-D-glyceroyl phosphate <=> 3-Phospho-D-glycerate. ATP + 3-Phospho-D-glycerate <=> ADP + 3-Phospho-D-glyceroyl phosphate (R01512, EC 2.7.2.3). Catalysed by phosphoglycerate kinase: Theth_0582.
8) 3-Phospho-D-glycerate <=> 2-Phospho-D-glycerate. 2-Phospho-D-glycerate <=> 3-Phospho-D-glycerate (R01518, EC 5.4.2.12). Catalysed by 2,3-bisphosphoglycerate-independent phosphoglycerate mutase: Theth_1289.
9) 2-Phospho-D-glycerate <=> Phosphoenolpyruvate. 2-Phospho-D-glycerate <=> Phosphoenolpyruvate + H2O (R00658, EC 4.2.1.11). Catalysed by enolase 1/2/3: Theth_0657.
10) Phosphoenolpyruvate <=> Pyruvate. ATP + Pyruvate <=> ADP + Phosphoenolpyruvate (R00200, EC 2.7.1.40). Catalysed by pyruvate kinase: Theth_1880.

## Reaction sequence 2
1) D-Fructose 6-phosphate <=> D-Glucosamine 6-phosphate. L-Glutamine + D-Fructose 6-phosphate <=> L-Glutamate + D-Glucosamine 6-phosphate (R00768, EC 2.6.1.16). Catalysed by glutamine---fructose-6-phosphate transaminase (isomerizing): Theth_0031, Theth_1370, Theth_1455.
2) D-Glucosamine 6-phosphate <=> alpha-D-Glucosamine 1-phosphate. alpha-D-Glucosamine 1-phosphate <=> D-Glucosamine 6-phosphate (R02060, EC 5.4.2.10). Catalysed by phosphoglucosamine mutase: Theth_0365.
3) alpha-D-Glucosamine 1-phosphate <=> N-Acetyl-alpha-D-glucosamine 1-phosphate. Acetyl-CoA + alpha-D-Glucosamine 1-phosphate <=> CoA + N-Acetyl-alpha-D-glucosamine 1-phosphate (R05332, EC 2.3.1.157). Catalysed by bifunctional UDP-N-acetylglucosamine pyrophosphorylase / glucosamine-1-phosphate N-acetyltransferase: Theth_0836.
4) N-Acetyl-alpha-D-glucosamine 1-phosphate <=> UDP-N-acetyl-alpha-D-glucosamine. UTP + N-Acetyl-alpha-D-glucosamine 1-phosphate <=> Diphosphate + UDP-N-acetyl-alpha-D-glucosamine (R00416, EC 2.7.7.23). Catalysed by bifunctional UDP-N-acetylglucosamine pyrophosphorylase / glucosamine-1-phosphate N-acetyltransferase: Theth_0836.
5) UDP-N-acetyl-alpha-D-glucosamine <=> UDP-N-acetyl-3-(1-carboxyvinyl)-D-glucosamine. Phosphoenolpyruvate + UDP-N-acetyl-alpha-D-glucosamine <=> UDP-N-acetyl-3-(1-carboxyvinyl)-D-glucosamine + Orthophosphate (R00660, EC 2.5.1.7). Catalysed by UDP-N-acetylglucosamine 1-carboxyvinyltransferase: Theth_1465.
6) UDP-N-acetyl-3-(1-carboxyvinyl)-D-glucosamine <=> UDP-N-acetylmuramate. UDP-N-acetylmuramate + NAD+ <=> UDP-N-acetyl-3-(1-carboxyvinyl)-D-glucosamine + NADH + H+ (R03191, EC 1.3.1.98). Catalysed by UDP-N-acetylmuramate dehydrogenase: Theth_0368. Alternatively: UDP-N-acetylmuramate + NADP+ <=> UDP-N-acetyl-3-(1-carboxyvinyl)-D-glucosamine + NADPH + H+ (R03192, EC 1.3.1.98). Catalysed by UDP-N-acetylmuramate dehydrogenase: Theth_0368.

## Reaction sequence 3
1) D-Galactose <=> alpha-D-Galactose (R10619, EC 5.1.3.3). Catalysed by aldose 1-epimerase: Theth_0155.
2) alpha-D-Galactose <=> alpha-D-Galactose 1-phosphate. ATP + alpha-D-Galactose <=> ADP + alpha-D-Galactose 1-phosphate (R01092, EC 2.7.1.6). Catalysed by galactokinase: Theth_1358.
3) alpha-D-Galactose 1-phosphate + UDP-glucose <=> UDP-alpha-D-galactose + D-Glucose 1-phosphate. UDP-glucose + alpha-D-Galactose 1-phosphate <=> D-Glucose 1-phosphate + UDP-alpha-D-galactose (R00955, EC 2.7.7.12). Catalysed by UDPglucose--hexose-1-phosphate uridylyltransferase: Theth_1357, Theth_1918.
4) UDP-alpha-D-galactose <=> UDP-glucose. UDP-glucose <=> UDP-alpha-D-galactose (R00291, EC 5.1.3.2). Catalysed by UDP-glucose 4-epimerase: Theth_0127.

## Reaction sequence 4 (genes listed for only part of it)
1) Chorismate <=> Anthranilate. Chorismate + Ammonia <=> Anthranilate + Pyruvate + H2O (R00985, EC 4.1.3.27). Catalysed by anthranilate synthase component I: Theth_0480. Alternatively: Chorismate + L-Glutamine <=> Anthranilate + Pyruvate + L-Glutamate (R00986, EC 4.1.3.27). Catalysed by anthranilate synthase component I: Theth_0480.
2) Anthranilate <=> N-(5-Phospho-D-ribosyl)anthranilate. Reaction R01073.
3) N-(5-Phospho-D-ribosyl)anthranilate <=> 1-(2-Carboxyphenylamino)-1-deoxy-D-ribulose 5-phosphate (R03509, EC 5.3.1.24). Catalysed by phosphoribosylanthranilate isomerase: Theth_0484.
4) 1-(2-Carboxyphenylamino)-1-deoxy-D-ribulose 5-phosphate <=> Indoleglycerol phosphate. Reaction R03508.
5) Indoleglycerol phosphate <=> L-Tryptophan. Reaction R02722.

## Reaction sequence 5 (genes listed for only part of it)
1) Pyruvate + Thiamin diphosphate => 2-(alpha-Hydroxyethyl)thiamine diphosphate. Pyruvate + Thiamin diphosphate <=> 2-(alpha-Hydroxyethyl)thiamine diphosphate + CO2 (R00014, EC 2.2.1.6). Catalysed by acetolactate synthase I/II/III large subunit: Theth_0200; acetolactate synthase I/III small subunit: Theth_0199.
2) 2-(alpha-Hydroxyethyl)thiamine diphosphate + Enzyme N6-(lipoyl)lysine => [Dihydrolipoyllysine-residue acetyltransferase] S-acetyldihydrolipoyllysine + Thiamin diphosphate. Reaction R03270.
3) [Dihydrolipoyllysine-residue acetyltransferase] S-acetyldihydrolipoyllysine => Acetyl-CoA + Enzyme N6-(dihydrolipoyl)lysine. Reaction R02569.
- Alternative to steps 1-3: Pyruvate <=> Acetyl-CoA. Pyruvate + CoA + NAD+ <=> Acetyl-CoA + CO2 + NADH + H+ (R00209, EC 1.2.1.104). Catalysed by dihydrolipoyl dehydrogenase: Theth_0422. Alternatively: 2 Reduced ferredoxin + Acetyl-CoA + CO2 + 2 H+ <=> 2 Oxidized ferredoxin + Pyruvate + CoA (R01196, EC 1.2.7.1, 1.2.7.11). Catalysed by pyruvate ferredoxin oxidoreductase alpha subunit: Theth_1826; pyruvate ferredoxin oxidoreductase beta subunit: Theth_1827; pyruvate ferredoxin oxidoreductase delta subunit: Theth_1825; pyruvate ferredoxin oxidoreductase gamma subunit: Theth_1824; 2-oxoglutarate/2-oxoacid ferredoxin oxidoreductase subunit alpha: Theth_0120, Theth_0404, Theth_1842; 2-oxoglutarate/2-oxoacid ferredoxin oxidoreductase subunit beta: Theth_0119, Theth_0925, Theth_1843.
4) Enzyme N6-(dihydrolipoyl)lysine <=> Enzyme N6-(lipoyl)lysine. Enzyme N6-(dihydrolipoyl)lysine + NAD+ <=> Enzyme N6-(lipoyl)lysine + NADH + H+ (R07618, EC 1.8.1.4). Catalysed by dihydrolipoyl dehydrogenase: Theth_0422.

## Reaction sequence 6
1) Carbamoyl phosphate + L-Ornithine <=> L-Citrulline. Carbamoyl phosphate + L-Ornithine <=> Orthophosphate + L-Citrulline (R01398, EC 2.1.3.3). Catalysed by ornithine carbamoyltransferase: Theth_1865.
2) L-Citrulline + L-Aspartate <=> N-(L-Arginino)succinate. ATP + L-Citrulline + L-Aspartate <=> AMP + Diphosphate + N-(L-Arginino)succinate (R01954, EC 6.3.4.5). Catalysed by argininosuccinate synthase: Theth_1539.
3) N-(L-Arginino)succinate <=> L-Arginine + Fumarate. N-(L-Arginino)succinate <=> Fumarate + L-Arginine (R01086, EC 4.3.2.1). Catalysed by argininosuccinate lyase: Theth_1540.

## Reaction sequence 7
1) Acetyl-CoA <=> Acetyl phosphate. Acetyl-CoA + Orthophosphate <=> CoA + Acetyl phosphate (R00230, EC 2.3.1.8). Catalysed by putative phosphotransacetylase: Theth_1209.
2) Acetyl phosphate <=> Acetate. ATP + Acetate <=> ADP + Acetyl phosphate (R00315, EC 2.7.2.1). Catalysed by acetate kinase: Theth_1274.

## Reaction sequence 8 (genes listed for only part of it)
1) 3-Methyl-2-oxobutanoic acid + Acetyl-CoA <=> alpha-Isopropylmalate. Reaction R01213.
2) alpha-Isopropylmalate => (2R,3S)-3-Isopropylmalate. alpha-Isopropylmalate <=> 2-Isopropylmaleate + H2O (R03968, EC 4.2.1.33). Catalysed by 3-isopropylmalate/(R)-2-methylmalate dehydratase large subunit: Theth_0499. Then: (2R,3S)-3-Isopropylmalate <=> 2-Isopropylmaleate + H2O (R04001, EC 4.2.1.33). Catalysed by 3-isopropylmalate/(R)-2-methylmalate dehydratase large subunit: Theth_0499.
3) (2R,3S)-3-Isopropylmalate <=> 4-Methyl-2-oxopentanoate. Reaction R04426 then R01652.

## Reaction sequence 9 (genes listed for only part of it)
1) GTP <=> Formamidopyrimidine nucleoside triphosphate. GTP + H2O <=> Formamidopyrimidine nucleoside triphosphate (R00428, EC 3.5.4.16). Catalysed by GTP cyclohydrolase IB: Theth_0046.
2) Formamidopyrimidine nucleoside triphosphate <=> 2,5-Diaminopyrimidine nucleoside triphosphate. Formamidopyrimidine nucleoside triphosphate + H2O <=> 2,5-Diaminopyrimidine nucleoside triphosphate + Formate (R05046, EC 3.5.4.16). Catalysed by GTP cyclohydrolase IB: Theth_0046.
3) 2,5-Diaminopyrimidine nucleoside triphosphate <=> 2,5-Diamino-6-(5'-triphosphoryl-3',4'-trihydroxy-2'-oxopentyl)-amino-4-oxopyrimidine (R05048, EC 3.5.4.16). Catalysed by GTP cyclohydrolase IB: Theth_0046.
4) 2,5-Diamino-6-(5'-triphosphoryl-3',4'-trihydroxy-2'-oxopentyl)-amino-4-oxopyrimidine <=> 7,8-Dihydroneopterin 3'-triphosphate. 7,8-Dihydroneopterin 3'-triphosphate + H2O <=> 2,5-Diamino-6-(5'-triphosphoryl-3',4'-trihydroxy-2'-oxopentyl)-amino-4-oxopyrimidine (R04639, EC 3.5.4.16). Catalysed by GTP cyclohydrolase IB: Theth_0046.
5) 7,8-Dihydroneopterin 3'-triphosphate <=> Dihydroneopterin phosphate. Reaction R04638.
6) Dihydroneopterin phosphate <=> 7,8-Dihydroneopterin. Reaction R04621.
- Alternative to steps 5-6: 7,8-Dihydroneopterin 3'-triphosphate <=> 7,8-Dihydroneopterin. 7,8-Dihydroneopterin 3'-triphosphate + 3 H2O <=> 7,8-Dihydroneopterin + 3 Orthophosphate (R04620, EC 3.1.3.1). Catalysed by alkaline phosphatase: Theth_1593.
7) 7,8-Dihydroneopterin <=> 6-(Hydroxymethyl)-7,8-dihydropterin. 7,8-Dihydroneopterin <=> Glycolaldehyde + 6-(Hydroxymethyl)-7,8-dihydropterin (R03504, EC 4.1.2.25). Catalysed by dihydroneopterin aldolase / 2-amino-4-hydroxy-6-hydroxymethyldihydropteridine diphosphokinase: Theth_1341.
8) 6-(Hydroxymethyl)-7,8-dihydropterin <=> 6-Hydroxymethyl-7,8-dihydropterin diphosphate. ATP + 6-(Hydroxymethyl)-7,8-dihydropterin <=> AMP + 6-Hydroxymethyl-7,8-dihydropterin diphosphate (R03503, EC 2.7.6.3). Catalysed by dihydroneopterin aldolase / 2-amino-4-hydroxy-6-hydroxymethyldihydropteridine diphosphokinase: Theth_1341.
9) From the product of step 7: 6-(Hydroxymethyl)-7,8-dihydropterin <=> Dihydropteroate. 6-(Hydroxymethyl)-7,8-dihydropterin + 4-Aminobenzoate <=> Dihydropteroate + H2O (R03066, EC 2.5.1.15). Catalysed by dihydropteroate synthase: Theth_0255.
10) From the product of step 8: 6-Hydroxymethyl-7,8-dihydropterin diphosphate <=> Dihydropteroate. 6-Hydroxymethyl-7,8-dihydropterin diphosphate + 4-Aminobenzoate <=> Diphosphate + Dihydropteroate (R03067, EC 2.5.1.15). Catalysed by dihydropteroate synthase: Theth_0255.
11) Dihydropteroate <=> Dihydrofolate. ATP + Dihydropteroate + L-Glutamate <=> ADP + Orthophosphate + Dihydrofolate (R02237, EC 6.3.2.12, 6.3.2.17). Catalysed by dihydrofolate synthase / folylpolyglutamate synthase: Theth_1963.
12) Dihydrofolate <=> Tetrahydrofolate. Reaction R00936 or R00939.

## Reaction sequence 10 (genes listed for only part of it)
1) GTP <=> 2,5-Diamino-6-(5-phospho-D-ribosylamino)pyrimidin-4(3H)-one. GTP + 4 H2O <=> Formate + 2,5-Diamino-6-(5-phospho-D-ribosylamino)pyrimidin-4(3H)-one + 2 Orthophosphate (R00425, EC 3.5.4.25). Catalysed by 3,4-dihydroxy 2-butanone 4-phosphate synthase / GTP cyclohydrolase II: Theth_1645.
2) 2,5-Diamino-6-(5-phospho-D-ribosylamino)pyrimidin-4(3H)-one <=> 5-Amino-6-(5'-phosphoribosylamino)uracil. 2,5-Diamino-6-(5-phospho-D-ribosylamino)pyrimidin-4(3H)-one + H2O <=> 5-Amino-6-(5'-phosphoribosylamino)uracil + Ammonia (R03459, EC 3.5.4.26). Catalysed by diaminohydroxyphosphoribosylaminopyrimidine deaminase / 5-amino-6-(5-phosphoribosylamino)uracil reductase: Theth_1643.
3) 5-Amino-6-(5'-phosphoribosylamino)uracil <=> 5-Amino-6-(5'-phospho-D-ribitylamino)uracil. 5-Amino-6-(5'-phospho-D-ribitylamino)uracil + NADP+ <=> 5-Amino-6-(5'-phosphoribosylamino)uracil + NADPH + H+ (R03458, EC 1.1.1.193). Catalysed by diaminohydroxyphosphoribosylaminopyrimidine deaminase / 5-amino-6-(5-phosphoribosylamino)uracil reductase: Theth_1643.
4) 5-Amino-6-(5'-phospho-D-ribitylamino)uracil <=> 5-Amino-6-(1-D-ribitylamino)uracil. Reaction R07280.
5) New starting compound: D-Ribulose 5-phosphate <=> L-3,4-Dihydroxybutan-2-one 4-phosphate. D-Ribulose 5-phosphate <=> L-3,4-Dihydroxybutan-2-one 4-phosphate + Formate (R07281, EC 4.1.99.12). Catalysed by 3,4-dihydroxy 2-butanone 4-phosphate synthase / GTP cyclohydrolase II: Theth_1645.
6) 5-Amino-6-(1-D-ribitylamino)uracil + L-3,4-Dihydroxybutan-2-one 4-phosphate <=> 6,7-Dimethyl-8-(D-ribityl)lumazine. 5-Amino-6-(1-D-ribitylamino)uracil + L-3,4-Dihydroxybutan-2-one 4-phosphate <=> 6,7-Dimethyl-8-(D-ribityl)lumazine + 2 H2O + Orthophosphate (R04457, EC 2.5.1.78). Catalysed by 6,7-dimethyl-8-ribityllumazine synthase: Theth_1646.
7) 6,7-Dimethyl-8-(D-ribityl)lumazine <=> Riboflavin. 2 6,7-Dimethyl-8-(D-ribityl)lumazine <=> Riboflavin + 5-Amino-6-(1-D-ribitylamino)uracil (R00066, EC 2.5.1.9). Catalysed by riboflavin synthase: Theth_1644.
8) Riboflavin <=> FMN. ATP + Riboflavin <=> ADP + FMN (R00549, EC 2.7.1.26). Catalysed by riboflavin kinase / FMN adenylyltransferase: Theth_0968.
9) FMN <=> FAD. ATP + FMN <=> Diphosphate + FAD (R00161, EC 2.7.7.2). Catalysed by riboflavin kinase / FMN adenylyltransferase: Theth_0968.

## Reaction sequence 11 (genes listed for only part of it)
1) CO2 + D-Ribulose 1,5-bisphosphate <=> 3-Phospho-D-glycerate. Reaction R00024.
2) 3-Phospho-D-glycerate <=> 3-Phospho-D-glyceroyl phosphate. Reaction R01512 (Theth_0582), as in step 7 of reaction sequence 1.
3) 3-Phospho-D-glyceroyl phosphate <=> D-Glyceraldehyde 3-phosphate. Reaction R01061 (Theth_0583), as in step 6 of reaction sequence 1.
4) D-Glyceraldehyde 3-phosphate <=> Glycerone phosphate. Reaction R01015 (Theth_0581), as in step 5 of reaction sequence 1.
5) D-Glyceraldehyde 3-phosphate + Glycerone phosphate <=> D-Fructose 1,6-bisphosphate. Reaction R01068 (Theth_0029), as in step 4 of reaction sequence 1.
6) D-Fructose 1,6-bisphosphate <=> D-Fructose 6-phosphate. Reaction R00762.
7) D-Fructose 6-phosphate + D-Glyceraldehyde 3-phosphate <=> D-Erythrose 4-phosphate + D-Xylulose 5-phosphate (R01067, EC 2.2.1.1). Catalysed by transketolase: Theth_0768.
8) D-Erythrose 4-phosphate + Glycerone phosphate <=> Sedoheptulose 1,7-bisphosphate. Sedoheptulose 1,7-bisphosphate <=> Glycerone phosphate + D-Erythrose 4-phosphate (R01829, EC 4.1.2.13). Catalysed by fructose-bisphosphate aldolase, class II: Theth_0029.
9) From the product of step 7: D-Erythrose 4-phosphate + D-Fructose 6-phosphate <=> Sedoheptulose 7-phosphate + D-Glyceraldehyde 3-phosphate. Reaction R08575.
10) From the product of step 8: Sedoheptulose 1,7-bisphosphate <=> Sedoheptulose 7-phosphate. Reaction R01845.
11) Sedoheptulose 7-phosphate + D-Glyceraldehyde 3-phosphate <=> D-Ribose 5-phosphate + D-Xylulose 5-phosphate (R01641, EC 2.2.1.1). Catalysed by transketolase: Theth_0768.
12) D-Ribose 5-phosphate <=> D-Ribulose 5-phosphate. Reaction R01056.
13) From the product of step 11: D-Xylulose 5-phosphate <=> D-Ribulose 5-phosphate. D-Ribulose 5-phosphate <=> D-Xylulose 5-phosphate (R01529, EC 5.1.3.1). Catalysed by ribulose-phosphate 3-epimerase: Theth_1779.
14) D-Ribulose 5-phosphate <=> D-Ribulose 1,5-bisphosphate. Reaction R01523.

## Reaction sequence 12 (genes listed for only part of it)
1) beta-D-Glucose 6-phosphate <=> D-Glucono-1,5-lactone 6-phosphate. Reaction R02736 or R10907.
2) D-Glucono-1,5-lactone 6-phosphate <=> 6-Phospho-D-gluconate. Reaction R02035.
3) 6-Phospho-D-gluconate <=> D-Ribulose 5-phosphate. 6-Phospho-D-gluconate + NADP+ <=> D-Ribulose 5-phosphate + CO2 + NADPH + H+ (R01528, EC 1.1.1.44). Catalysed by 6-phosphogluconate dehydrogenase: Theth_1114. Alternatively: 6-Phospho-D-gluconate + NAD+ <=> D-Ribulose 5-phosphate + CO2 + NADH + H+ (R10221, EC 1.1.1.343). Catalysed by 6-phosphogluconate dehydrogenase: Theth_1114.
4) D-Ribulose 5-phosphate <=> D-Xylulose 5-phosphate. Reaction R01529 (Theth_1779), as in step 13 of reaction sequence 11.
5) From the product of step 3: D-Ribulose 5-phosphate <=> D-Ribose 5-phosphate. Reaction R01056.
6) D-Ribose 5-phosphate + D-Xylulose 5-phosphate <=> Sedoheptulose 7-phosphate + D-Glyceraldehyde 3-phosphate. Reaction R01641 (Theth_0768), as in step 11 of reaction sequence 11.
7) Sedoheptulose 7-phosphate + D-Glyceraldehyde 3-phosphate <=> D-Erythrose 4-phosphate + D-Fructose 6-phosphate. Reaction R08575.
8) D-Erythrose 4-phosphate + D-Xylulose 5-phosphate <=> D-Fructose 6-phosphate + D-Glyceraldehyde 3-phosphate. Reaction R01067 (Theth_0768), as in step 7 of reaction sequence 11.
9) D-Fructose 6-phosphate <=> alpha-D-Glucose 6-phosphate. Reaction R13199 (Theth_0337), as in step 2 of reaction sequence 1.
10) alpha-D-Glucose 6-phosphate <=> beta-D-Glucose 6-phosphate (R02739, EC 5.3.1.9). Catalysed by glucose-6-phosphate isomerase: Theth_0337.

## Reaction sequence 13 (genes listed for only part of it)
1) Acetyl-CoA + Oxaloacetate <=> Citrate. Reaction R00351.
2) Citrate <=> Isocitrate. Citrate <=> cis-Aconitate + H2O (R01325, EC 4.2.1.3). Catalysed by aconitate hydratase: Theth_0202. Then: Isocitrate <=> cis-Aconitate + H2O (R01900, EC 4.2.1.3). Catalysed by aconitate hydratase: Theth_0202. Alternatively: Citrate <=> Isocitrate (R01324, EC 4.2.1.3). Catalysed by aconitate hydratase: Theth_0202.
3) Isocitrate <=> 2-Oxoglutarate. Isocitrate + NAD+ <=> 2-Oxoglutarate + CO2 + NADH + H+ (R00709, EC 1.1.1.41). Catalysed by isocitrate dehydrogenase (NAD+): Theth_0201.
4) 2-Oxoglutarate + Enzyme N6-(lipoyl)lysine => [Dihydrolipoyllysine-residue succinyltransferase] S-succinyldihydrolipoyllysine. Reaction R00621 then R03316 or R01700.
5) [Dihydrolipoyllysine-residue succinyltransferase] S-succinyldihydrolipoyllysine => Succinyl-CoA + Enzyme N6-(dihydrolipoyl)lysine. Reaction R02570.
6) Enzyme N6-(dihydrolipoyl)lysine <=> Enzyme N6-(lipoyl)lysine. Reaction R07618 (Theth_0422), as in step 4 of reaction sequence 5.
- Alternative to steps 4-5: 2-Oxoglutarate <=> Succinyl-CoA. 2 Reduced ferredoxin + Succinyl-CoA + CO2 + 2 H+ <=> 2 Oxidized ferredoxin + 2-Oxoglutarate + CoA (R01197, EC 1.2.7.11, 1.2.7.3). Catalysed by 2-oxoglutarate/2-oxoacid ferredoxin oxidoreductase subunit alpha: Theth_0120, Theth_0404, Theth_1842; 2-oxoglutarate/2-oxoacid ferredoxin oxidoreductase subunit beta: Theth_0119, Theth_0925, Theth_1843; 2-oxoglutarate ferredoxin oxidoreductase subunit delta: Theth_0405, Theth_1841; 2-oxoglutarate ferredoxin oxidoreductase subunit gamma: Theth_0926, Theth_1844.
7) Succinyl-CoA <=> Succinate. Reaction R00405 or R00432 or R00727 or R10343.
8) Succinate <=> Fumarate. Reaction R02164.
9) Fumarate <=> (S)-Malate. (S)-Malate <=> Fumarate + H2O (R01082, EC 4.2.1.2). Catalysed by fumarate hydratase subunit alpha: Theth_0407; fumarate hydratase subunit beta: Theth_0408.
10) (S)-Malate <=> Oxaloacetate. Reaction R00342 or R00361.

## Reaction sequence 14 (genes listed for only part of it)
1) Cob(II)yrinate a,c diamide <=> Adenosyl cobyrinate a,c diamide. Reaction R12184.
2) Adenosyl cobyrinate a,c diamide <=> Adenosyl cobyrinate hexaamide. Adenosyl cobyrinate a,c diamide + 4 L-Glutamine + 4 ATP + 4 H2O <=> Adenosyl cobyrinate hexaamide + 4 L-Glutamate + 4 Orthophosphate + 4 ADP (R05225, EC 6.3.5.10). Catalysed by adenosylcobyric acid synthase: Theth_1729.
3) Adenosyl cobyrinate hexaamide <=> Adenosyl cobinamide. ATP + Adenosyl cobyrinate hexaamide + (R)-1-Aminopropan-2-ol <=> ADP + Orthophosphate + Adenosyl cobinamide (R07302, EC 6.3.1.10). Catalysed by adenosylcobinamide-phosphate synthase: Theth_1730.
4) Adenosyl cobinamide <=> Adenosyl cobinamide phosphate. Reaction R05221 or R06558.
- Alternative to steps 3-4: Adenosyl cobyrinate hexaamide <=> Adenosyl cobinamide phosphate. Adenosyl cobyrinate hexaamide + D-1-Aminopropan-2-ol O-phosphate + ATP <=> Adenosyl cobinamide phosphate + ADP + Orthophosphate (R06529, EC 6.3.1.10). Catalysed by adenosylcobinamide-phosphate synthase: Theth_1730.
5) Adenosyl cobinamide phosphate <=> Adenosine-GDP-cobinamide. Reaction R05222.
6) New starting compound: Dimethylbenzimidazole <=> N1-(5-Phospho-alpha-D-ribosyl)-5,6-dimethylbenzimidazole. Nicotinate D-ribonucleotide + Dimethylbenzimidazole <=> Nicotinate + N1-(5-Phospho-alpha-D-ribosyl)-5,6-dimethylbenzimidazole + H+ (R04148, EC 2.4.2.21). Catalysed by nicotinate-nucleotide--dimethylbenzimidazole phosphoribosyltransferase: Theth_1734.
7) N1-(5-Phospho-alpha-D-ribosyl)-5,6-dimethylbenzimidazole <=> alpha-Ribazole. Reaction R04594.
8) Adenosine-GDP-cobinamide + alpha-Ribazole <=> Cobamide coenzyme. Cobamide coenzyme + GMP <=> Adenosine-GDP-cobinamide + alpha-Ribazole (R05223, EC 2.7.8.26). Catalysed by adenosylcobinamide-GDP ribazoletransferase: Theth_1737.

## Reaction sequence 15 (genes listed for only part of it)
1) D-Glucuronate <=> D-Fructuronate (R01482, EC 5.3.1.12). Catalysed by glucuronate isomerase: Theth_0974.
2) D-Fructuronate <=> D-Mannonate. D-Mannonate + NAD+ <=> D-Fructuronate + NADH + H+ (R02454, EC 1.1.1.57). Catalysed by fructuronate reductase: Theth_0145.
3) D-Mannonate <=> 2-Dehydro-3-deoxy-D-gluconate. D-Mannonate <=> 2-Dehydro-3-deoxy-D-gluconate + H2O (R05606, EC 4.2.1.8). Catalysed by mannonate dehydratase: Theth_0144.
4) 2-Dehydro-3-deoxy-D-gluconate <=> 2-Dehydro-3-deoxy-6-phospho-D-gluconate. Reaction R01541.
5) 2-Dehydro-3-deoxy-6-phospho-D-gluconate <=> Pyruvate + D-Glyceraldehyde 3-phosphate. 2-Dehydro-3-deoxy-6-phospho-D-gluconate <=> D-Glyceraldehyde 3-phosphate + Pyruvate (R05605, EC 4.1.2.14). Catalysed by 2-dehydro-3-deoxyphosphogluconate aldolase / (4S)-4-hydroxy-2-oxoglutarate aldolase: Theth_0690.

## Reaction sequence 16
1) Dimethylallyl diphosphate + Isopentenyl diphosphate <=> Geranyl diphosphate. Dimethylallyl diphosphate + Isopentenyl diphosphate <=> Diphosphate + Geranyl diphosphate (R01658, EC 2.5.1.1). Catalysed by geranylgeranyl diphosphate synthase, type II: Theth_1746.
2) Geranyl diphosphate + Isopentenyl diphosphate <=> trans,trans-Farnesyl diphosphate. Geranyl diphosphate + Isopentenyl diphosphate <=> Diphosphate + trans,trans-Farnesyl diphosphate (R02003, EC 2.5.1.10). Catalysed by geranylgeranyl diphosphate synthase, type II: Theth_1746.
3) trans,trans-Farnesyl diphosphate + Isopentenyl diphosphate <=> Geranylgeranyl diphosphate. trans,trans-Farnesyl diphosphate + Isopentenyl diphosphate <=> Diphosphate + Geranylgeranyl diphosphate (R02061, EC 2.5.1.29). Catalysed by geranylgeranyl diphosphate synthase, type II: Theth_1746.

## Reaction sequence 17 (genes listed for only part of it)
1) UDP-N-acetyl-alpha-D-glucosamine <=> UDP-N-acetyl-2-amino-2-deoxy-D-glucuronate. UDP-N-acetyl-alpha-D-glucosamine + 2 NAD+ + H2O <=> UDP-N-acetyl-2-amino-2-deoxy-D-glucuronate + 2 NADH + 2 H+ (R00421, EC 1.1.1.136). Catalysed by UDP-N-acetyl-D-glucosamine dehydrogenase: Theth_1993.
2) UDP-N-acetyl-2-amino-2-deoxy-D-glucuronate <=> UDP-2-acetamido-2-deoxy-alpha-D-ribo-hex-3-uluronate. UDP-N-acetyl-2-amino-2-deoxy-D-glucuronate + NAD+ <=> UDP-2-acetamido-2-deoxy-alpha-D-ribo-hex-3-uluronate + NADH + H+ (R10140, EC 1.1.1.335). Catalysed by UDP-N-acetyl-2-amino-2-deoxyglucuronate dehydrogenase: Theth_0520.
3) UDP-2-acetamido-2-deoxy-alpha-D-ribo-hex-3-uluronate <=> UDP-2-acetamido-3-amino-2,3-dideoxy-alpha-D-glucuronate. Reaction R10141.
4) UDP-2-acetamido-3-amino-2,3-dideoxy-alpha-D-glucuronate <=> UDP-2,3-diacetamido-2,3-dideoxy-alpha-D-glucuronate. Reaction R10100.
5) UDP-2,3-diacetamido-2,3-dideoxy-alpha-D-glucuronate <=> UDP-2,3-diacetamido-2,3-dideoxy-alpha-D-mannuronate (R09600, EC 5.1.3.23). Catalysed by UDP-GlcNAc3NAcA epimerase: Theth_1610.

## Reaction sequence 18 (genes listed for only part of it)
1) 3-Phospho-D-glycerate <=> 3-Phosphonooxypyruvate. 3-Phospho-D-glycerate + NAD+ <=> 3-Phosphonooxypyruvate + NADH + H+ (R01513, EC 1.1.1.95). Catalysed by D-3-phosphoglycerate dehydrogenase / 2-oxoglutarate reductase: Theth_0549.
2) 3-Phosphonooxypyruvate <=> O-Phospho-L-serine. Reaction R04173.
3) O-Phospho-L-serine <=> L-Serine. O-Phospho-L-serine + H2O <=> L-Serine + Orthophosphate (R00582, EC 3.1.3.3). Catalysed by phosphoserine phosphatase: Theth_1879.

## Reaction sequence 19 (genes listed for only part of it)
1) Tetrahydrofolate <=> 5,10-Methylenetetrahydrofolate. 5,10-Methylenetetrahydrofolate + Glycine + H2O <=> Tetrahydrofolate + L-Serine (R00945, EC 2.1.2.1). Catalysed by glycine hydroxymethyltransferase: Theth_0604.
2) 5,10-Methylenetetrahydrofolate <=> 5,10-Methenyltetrahydrofolate. Reaction R01220.
3) 5,10-Methenyltetrahydrofolate <=> 10-Formyltetrahydrofolate. Reaction R01655.
4) 10-Formyltetrahydrofolate <=> Tetrahydrofolate. Tetrahydrofolate + Formate + ATP <=> ADP + Orthophosphate + 10-Formyltetrahydrofolate (R00943, EC 6.3.4.3). Catalysed by formate--tetrahydrofolate ligase: Theth_1574.

## Reaction sequence 20 (genes listed for only part of it)
1) D-Fructose 6-phosphate <=> D-Mannose 6-phosphate. D-Mannose 6-phosphate <=> D-Fructose 6-phosphate (R00772, EC 5.3.1.8). Catalysed by mannose-6-phosphate isomerase: Theth_1059.
2) D-Mannose 6-phosphate <=> D-Mannose 1-phosphate (R01818, EC 5.4.2.8). Catalysed by phosphomannomutase: Theth_1507.
3) D-Mannose 1-phosphate <=> GDP-mannose. Reaction R00885.

## Further reactions
- But-2-enoyl-[acyl-carrier protein] <=> Butyryl-[acp]. Butyryl-[acp] + NAD+ <=> But-2-enoyl-[acyl-carrier protein] + NADH + H+ (R04429, EC 1.3.1.9). Catalysed by enoyl-[acyl-carrier protein] reductase II: Theth_0818.
- trans-Hex-2-enoyl-[acp] <=> Hexanoyl-[acp]. Hexanoyl-[acp] + NAD+ <=> trans-Hex-2-enoyl-[acp] + NADH + H+ (R04955, EC 1.3.1.9). Catalysed by enoyl-[acyl-carrier protein] reductase II: Theth_0818.
- trans-Oct-2-enoyl-[acp] <=> Octanoyl-[acp]. Octanoyl-[acp] + NAD+ <=> trans-Oct-2-enoyl-[acp] + NADH + H+ (R04958, EC 1.3.1.9). Catalysed by enoyl-[acyl-carrier protein] reductase II: Theth_0818.
- trans-Dec-2-enoyl-[acp] <=> Decanoyl-[acp]. Decanoyl-[acp] + NAD+ <=> trans-Dec-2-enoyl-[acp] + NADH + H+ (R04961, EC 1.3.1.9). Catalysed by enoyl-[acyl-carrier protein] reductase II: Theth_0818.
- trans-Dodec-2-enoyl-[acp] <=> Dodecanoyl-[acyl-carrier protein]. Dodecanoyl-[acyl-carrier protein] + NAD+ <=> trans-Dodec-2-enoyl-[acp] + NADH + H+ (R04724, EC 1.3.1.9). Catalysed by enoyl-[acyl-carrier protein] reductase II: Theth_0818.
- trans-Tetradec-2-enoyl-[acp] <=> Tetradecanoyl-[acp]. Tetradecanoyl-[acp] + NAD+ <=> trans-Tetradec-2-enoyl-[acp] + NADH + H+ (R04966, EC 1.3.1.9). Catalysed by enoyl-[acyl-carrier protein] reductase II: Theth_0818.
- trans-Hexadec-2-enoyl-[acp] <=> Hexadecanoyl-[acp]. Hexadecanoyl-[acp] + NAD+ <=> trans-Hexadec-2-enoyl-[acp] + NADH + H+ (R04969, EC 1.3.1.9). Catalysed by enoyl-[acyl-carrier protein] reductase II: Theth_0818.
- 3-Oxohexanoyl-CoA <=> Butanoyl-CoA + Acetyl-CoA. Acetyl-CoA + Butanoyl-CoA <=> CoA + 3-Oxohexanoyl-CoA (R01177, EC 2.3.1.9). Catalysed by acetyl-CoA C-acetyltransferase: Theth_1248.
- Acetoacetyl-CoA <=> Acetyl-CoA. 2 Acetyl-CoA <=> CoA + Acetoacetyl-CoA (R00238, EC 2.3.1.9). Catalysed by acetyl-CoA C-acetyltransferase: Theth_1248.
- Pyruvate <=> Phosphoenolpyruvate. ATP + Pyruvate + Orthophosphate <=> AMP + Phosphoenolpyruvate + Diphosphate (R00206, EC 2.7.9.1). Catalysed by pyruvate, orthophosphate dikinase: Theth_1930.
- 2-Oxoglutarate <=> L-Glutamate. L-Glutamate + NADP+ + H2O <=> 2-Oxoglutarate + Ammonia + NADPH + H+ (R00248, EC 1.4.1.3). Catalysed by glutamate dehydrogenase (NAD(P)+): Theth_1343, Theth_1344.
- 5'-Methylthioadenosine <=> 5-Methylthio-D-ribose. 5'-Methylthioadenosine + H2O <=> Adenine + 5-Methylthio-D-ribose (R01401, EC 3.2.2.9). Catalysed by adenosylhomocysteine nucleosidase: Theth_0909.
- 5'-Phosphoribosyl-N-formylglycinamide <=> 2-(Formamido)-N1-(5'-phosphoribosyl)acetamidine. ATP + 5'-Phosphoribosyl-N-formylglycinamide + L-Glutamine + H2O <=> ADP + Orthophosphate + 2-(Formamido)-N1-(5'-phosphoribosyl)acetamidine + L-Glutamate (R04463, EC 6.3.5.3). Catalysed by phosphoribosylformylglycinamidine synthase subunit PurQ / glutaminase: Theth_0457.
- Aminoimidazole ribotide <=> 5-Carboxyamino-1-(5-phospho-D-ribosyl)imidazole. ATP + Aminoimidazole ribotide + HCO3- <=> ADP + Orthophosphate + 5-Carboxyamino-1-(5-phospho-D-ribosyl)imidazole (R07404, EC 6.3.4.18). Catalysed by 5-(carboxyamino)imidazole ribonucleotide synthase: Theth_0190.
- 1-(5-Phospho-D-ribosyl)-5-amino-4-imidazolecarboxylate <=> 1-(5'-Phosphoribosyl)-5-amino-4-(N-succinocarboxamide)-imidazole. ATP + 1-(5-Phospho-D-ribosyl)-5-amino-4-imidazolecarboxylate + L-Aspartate <=> ADP + Orthophosphate + 1-(5'-Phosphoribosyl)-5-amino-4-(N-succinocarboxamide)-imidazole (R04591, EC 6.3.2.6). Catalysed by phosphoribosylaminoimidazole-succinocarboxamide synthase: Theth_0455.
- 1-(5'-Phosphoribosyl)-5-amino-4-imidazolecarboxamide <=> 1-(5'-Phosphoribosyl)-5-formamido-4-imidazolecarboxamide. 10-Formyltetrahydrofolate + 1-(5'-Phosphoribosyl)-5-amino-4-imidazolecarboxamide <=> Tetrahydrofolate + 1-(5'-Phosphoribosyl)-5-formamido-4-imidazolecarboxamide (R04560, EC 2.1.2.3). Catalysed by phosphoribosylaminoimidazolecarboxamide formyltransferase / IMP cyclohydrolase: IMP (Theth_0462), Theth_0678.
- 1-(5'-Phosphoribosyl)-5-formamido-4-imidazolecarboxamide <=> IMP. IMP + H2O <=> 1-(5'-Phosphoribosyl)-5-formamido-4-imidazolecarboxamide (R01127, EC 3.5.4.10). Catalysed by phosphoribosylaminoimidazolecarboxamide formyltransferase / IMP cyclohydrolase: IMP, Theth_0678.
- Pyruvate <=> (S)-2-Acetolactate. (S)-2-Acetolactate + CO2 <=> 2 Pyruvate (R00226, EC 2.2.1.6). Catalysed by acetolactate synthase I/II/III large subunit: Theth_0200; acetolactate synthase I/III small subunit: Theth_0199.
- 2-Oxobutanoate <=> (S)-2-Aceto-2-hydroxybutanoate. Pyruvate + 2-Oxobutanoate <=> (S)-2-Aceto-2-hydroxybutanoate + CO2 (R08648, EC 2.2.1.6). Catalysed by acetolactate synthase I/II/III large subunit: Theth_0200; acetolactate synthase I/III small subunit: Theth_0199.
- CTP + D-Ribitol 5-phosphate <=> CDP-ribitol. CTP + D-Ribitol 5-phosphate <=> Diphosphate + CDP-ribitol (R02921, EC 2.7.7.40). Catalysed by D-ribitol-5-phosphate cytidylyltransferase: Theth_0638.
- 5-Phospho-alpha-D-ribose 1-diphosphate <=> 1-(5-Phospho-D-ribosyl)-ATP. 1-(5-Phospho-D-ribosyl)-ATP + Diphosphate <=> ATP + 5-Phospho-alpha-D-ribose 1-diphosphate (R01071, EC 2.4.2.17). Catalysed by ATP phosphoribosyltransferase regulatory subunit: Theth_1022.
- D-Glycerate <=> 2-Phospho-D-glycerate. D-Glycerate + ATP <=> 2-Phospho-D-glycerate + ADP (R08572, EC 2.7.1.165). Catalysed by glycerate 2-kinase: Theth_1383.
- Glycine <=> Ammonia. Glycine + Tetrahydrofolate + NAD+ <=> 5,10-Methylenetetrahydrofolate + Ammonia + CO2 + NADH + H+ (R01221, EC 1.4.1.27). Catalysed by glycine cleavage system P protein (glycine dehydrogenase) subunit 2: Theth_1886; dihydrolipoyl dehydrogenase: Theth_0422.
- Uridine <=> alpha-D-Ribose 1-phosphate. Uridine + Orthophosphate <=> Uracil + alpha-D-Ribose 1-phosphate (R01876, EC 2.4.2.2). Catalysed by pyrimidine-nucleoside phosphorylase: Theth_0573.
- D-Ribulose 1-phosphate <=> Glycerone phosphate. D-Ribulose 1-phosphate <=> Glycerone phosphate + Glycolaldehyde (R12696, EC 4.1.2.17). Catalysed by L-fuculose-phosphate aldolase: Theth_1447.
- Adenylyl-[sulfur-carrier protein] <=> Thiocarboxy-[sulfur-carrier protein]. [Enzyme]-S-sulfanylcysteine + Adenylyl-[sulfur-carrier protein] + Reduced acceptor <=> AMP + Thiocarboxy-[sulfur-carrier protein] + [Enzyme]-cysteine + Acceptor (R07461, EC 2.8.1.4). Catalysed by tRNA uracil 4-sulfurtransferase: Theth_1417.

This pathway is Metabolic pathways - Pseudothermotoga thermarum.
KEGG pathway tta01100
Class: Pathway map
